AGORA2 Lachnoclostridium nov ERR1203968: Transport, extracellular (part 1 of 2)
Organism: Lachnoclostridium nov ERR1203968
121 reactions and 140 genes.
Reactions are grouped by the subsystem they have in other AGORA2 strains.

reaction | equation | compartment | EC | gene rule | PMID
N-Acetyl-D-glucosamine transport via PEP:Pyr PTS | N-acetyl-D-glucosamine [extracellular] + Phosphoenolpyruvate [cytoplasm] -> N-acetyl-D-glucosamine 6-phosphate(2-) [cytoplasm] + Pyruvate [cytoplasm] | several | 2.7.1.69 | unknown genes and ERR1203968.contigs.RAST.CDS.3227 | -
acetate transporter | Acetate [extracellular] <-> Acetate [cytoplasm] | several | - | - | -
Adenosylcobalamin transport via ABC system | Adenosylcobalamin [extracellular] + ATP [cytoplasm] + Water [cytoplasm] -> Adenosylcobalamin [cytoplasm] + ADP [cytoplasm] + proton [cytoplasm] + hydrogenphosphate [cytoplasm] | several | - | ERR1203968.contigs.RAST.CDS.2453 and ERR1203968.contigs.RAST.CDS.2455 and ERR1203968.contigs.RAST.CDS.2454 | -
L-alanyl-L-aspartate transport via ABC system | L-alanyl-L-aspartate [extracellular] + ATP [cytoplasm] + Water [cytoplasm] -> ADP [cytoplasm] + L-alanyl-L-aspartate [cytoplasm] + proton [cytoplasm] + hydrogenphosphate [cytoplasm] | several | - | ERR1203968.contigs.RAST.CDS.9 or ERR1203968.contigs.RAST.CDS.1434 or ERR1203968.contigs.RAST.CDS.1424 or ERR1203968.contigs.RAST.CDS.2567 or ERR1203968.contigs.RAST.CDS.2764 or ERR1203968.contigs.RAST.CDS.2827 or ERR1203968.contigs.RAST.CDS.1238 or ERR1203968.contigs.RAST.CDS.195 or ERR1203968.contigs.RAST.CDS.985 or ERR1203968.contigs.RAST.CDS.3381 or ERR1203968.contigs.RAST.CDS.933 or ERR1203968.contigs.RAST.CDS.159 or ERR1203968.contigs.RAST.CDS.1450 or ERR1203968.contigs.RAST.CDS.1323 or ERR1203968.contigs.RAST.CDS.1452 or ERR1203968.contigs.RAST.CDS.2565 or ERR1203968.contigs.RAST.CDS.931 or ERR1203968.contigs.RAST.CDS.1422 or ERR1203968.contigs.RAST.CDS.3261 or ERR1203968.contigs.RAST.CDS.1322 or ERR1203968.contigs.RAST.CDS.932 or ERR1203968.contigs.RAST.CDS.1239 or ERR1203968.contigs.RAST.CDS.3380 or ERR1203968.contigs.RAST.CDS.1451 or ERR1203968.contigs.RAST.CDS.196 or ERR1203968.contigs.RAST.CDS.1423 or ERR1203968.contigs.RAST.CDS.158 or ERR1203968.contigs.RAST.CDS.2828 or ERR1203968.contigs.RAST.CDS.2566 or ERR1203968.contigs.RAST.CDS.2763 or ERR1203968.contigs.RAST.CDS.3240 or ERR1203968.contigs.RAST.CDS.3383 or ERR1203968.contigs.RAST.CDS.1242 or ERR1203968.contigs.RAST.CDS.1319 or ERR1203968.contigs.RAST.CDS.1808 or ERR1203968.contigs.RAST.CDS.1420 or ERR1203968.contigs.RAST.CDS.929 or ERR1203968.contigs.RAST.CDS.1380 or ERR1203968.contigs.RAST.CDS.1382 or ERR1203968.contigs.RAST.CDS.1430 or ERR1203968.contigs.RAST.CDS.2561 or ERR1203968.contigs.RAST.CDS.2057 or ERR1203968.contigs.RAST.CDS.197 or ERR1203968.contigs.RAST.CDS.3263 or ERR1203968.contigs.RAST.CDS.2563 or ERR1203968.contigs.RAST.CDS.2831 or ERR1203968.contigs.RAST.CDS.1455 or ERR1203968.contigs.RAST.CDS.3377 or ERR1203968.contigs.RAST.CDS.7 | -
L-alanyl-L-glutamine transport via ABC system | L-alanyl-L-glutamine [extracellular] + ATP [cytoplasm] + Water [cytoplasm] -> ADP [cytoplasm] + L-alanyl-L-glutamine [cytoplasm] + proton [cytoplasm] + hydrogenphosphate [cytoplasm] | several | - | ERR1203968.contigs.RAST.CDS.933 or ERR1203968.contigs.RAST.CDS.3381 or ERR1203968.contigs.RAST.CDS.985 or ERR1203968.contigs.RAST.CDS.195 or ERR1203968.contigs.RAST.CDS.1323 or ERR1203968.contigs.RAST.CDS.1450 or ERR1203968.contigs.RAST.CDS.159 or ERR1203968.contigs.RAST.CDS.1434 or ERR1203968.contigs.RAST.CDS.9 or ERR1203968.contigs.RAST.CDS.1238 or ERR1203968.contigs.RAST.CDS.2827 or ERR1203968.contigs.RAST.CDS.2764 or ERR1203968.contigs.RAST.CDS.2567 or ERR1203968.contigs.RAST.CDS.1424 or ERR1203968.contigs.RAST.CDS.1422 or ERR1203968.contigs.RAST.CDS.931 or ERR1203968.contigs.RAST.CDS.2565 or ERR1203968.contigs.RAST.CDS.1452 or ERR1203968.contigs.RAST.CDS.2828 or ERR1203968.contigs.RAST.CDS.2566 or ERR1203968.contigs.RAST.CDS.2763 or ERR1203968.contigs.RAST.CDS.3380 or ERR1203968.contigs.RAST.CDS.1451 or ERR1203968.contigs.RAST.CDS.1423 or ERR1203968.contigs.RAST.CDS.196 or ERR1203968.contigs.RAST.CDS.158 or ERR1203968.contigs.RAST.CDS.1239 or ERR1203968.contigs.RAST.CDS.3261 or ERR1203968.contigs.RAST.CDS.1322 or ERR1203968.contigs.RAST.CDS.932 or ERR1203968.contigs.RAST.CDS.1808 or ERR1203968.contigs.RAST.CDS.1319 or ERR1203968.contigs.RAST.CDS.3240 or ERR1203968.contigs.RAST.CDS.3383 or ERR1203968.contigs.RAST.CDS.1242 or ERR1203968.contigs.RAST.CDS.1420 or ERR1203968.contigs.RAST.CDS.929 or ERR1203968.contigs.RAST.CDS.1380 or ERR1203968.contigs.RAST.CDS.1382 or ERR1203968.contigs.RAST.CDS.1430 or ERR1203968.contigs.RAST.CDS.2561 or ERR1203968.contigs.RAST.CDS.2057 or ERR1203968.contigs.RAST.CDS.197 or ERR1203968.contigs.RAST.CDS.2563 or ERR1203968.contigs.RAST.CDS.3263 or ERR1203968.contigs.RAST.CDS.2831 or ERR1203968.contigs.RAST.CDS.1455 or ERR1203968.contigs.RAST.CDS.7 or ERR1203968.contigs.RAST.CDS.3377 | -
L-alanyl-L-glutamate transport via ABC system | L-alanyl-L-glutamate [extracellular] + ATP [cytoplasm] + Water [cytoplasm] -> ADP [cytoplasm] + L-alanyl-L-glutamate [cytoplasm] + proton [cytoplasm] + hydrogenphosphate [cytoplasm] | several | - | ERR1203968.contigs.RAST.CDS.1238 or ERR1203968.contigs.RAST.CDS.1424 or ERR1203968.contigs.RAST.CDS.2567 or ERR1203968.contigs.RAST.CDS.2764 or ERR1203968.contigs.RAST.CDS.2827 or ERR1203968.contigs.RAST.CDS.1434 or ERR1203968.contigs.RAST.CDS.9 or ERR1203968.contigs.RAST.CDS.1450 or ERR1203968.contigs.RAST.CDS.1323 or ERR1203968.contigs.RAST.CDS.159 or ERR1203968.contigs.RAST.CDS.933 or ERR1203968.contigs.RAST.CDS.195 or ERR1203968.contigs.RAST.CDS.985 or ERR1203968.contigs.RAST.CDS.3381 or ERR1203968.contigs.RAST.CDS.1422 or ERR1203968.contigs.RAST.CDS.2565 or ERR1203968.contigs.RAST.CDS.931 or ERR1203968.contigs.RAST.CDS.1452 or ERR1203968.contigs.RAST.CDS.1239 or ERR1203968.contigs.RAST.CDS.3261 or ERR1203968.contigs.RAST.CDS.1322 or ERR1203968.contigs.RAST.CDS.932 or ERR1203968.contigs.RAST.CDS.2828 or ERR1203968.contigs.RAST.CDS.2566 or ERR1203968.contigs.RAST.CDS.2763 or ERR1203968.contigs.RAST.CDS.3380 or ERR1203968.contigs.RAST.CDS.196 or ERR1203968.contigs.RAST.CDS.1451 or ERR1203968.contigs.RAST.CDS.1423 or ERR1203968.contigs.RAST.CDS.158 or ERR1203968.contigs.RAST.CDS.1242 or ERR1203968.contigs.RAST.CDS.3383 or ERR1203968.contigs.RAST.CDS.3240 or ERR1203968.contigs.RAST.CDS.1808 or ERR1203968.contigs.RAST.CDS.1319 or ERR1203968.contigs.RAST.CDS.1455 or ERR1203968.contigs.RAST.CDS.3263 or ERR1203968.contigs.RAST.CDS.2831 or ERR1203968.contigs.RAST.CDS.2563 or ERR1203968.contigs.RAST.CDS.3377 or ERR1203968.contigs.RAST.CDS.7 or ERR1203968.contigs.RAST.CDS.2057 or ERR1203968.contigs.RAST.CDS.197 or ERR1203968.contigs.RAST.CDS.1380 or ERR1203968.contigs.RAST.CDS.2561 or ERR1203968.contigs.RAST.CDS.1382 or ERR1203968.contigs.RAST.CDS.1430 or ERR1203968.contigs.RAST.CDS.929 or ERR1203968.contigs.RAST.CDS.1420 | -
L-alanylglycine transport via ABC system | L-alanylglycine [extracellular] + ATP [cytoplasm] + Water [cytoplasm] -> ADP [cytoplasm] + L-alanylglycine [cytoplasm] + proton [cytoplasm] + hydrogenphosphate [cytoplasm] | several | - | ERR1203968.contigs.RAST.CDS.159 or ERR1203968.contigs.RAST.CDS.1450 or ERR1203968.contigs.RAST.CDS.1323 or ERR1203968.contigs.RAST.CDS.985 or ERR1203968.contigs.RAST.CDS.195 or ERR1203968.contigs.RAST.CDS.3381 or ERR1203968.contigs.RAST.CDS.933 or ERR1203968.contigs.RAST.CDS.2567 or ERR1203968.contigs.RAST.CDS.1424 or ERR1203968.contigs.RAST.CDS.2764 or ERR1203968.contigs.RAST.CDS.2827 or ERR1203968.contigs.RAST.CDS.1238 or ERR1203968.contigs.RAST.CDS.9 or ERR1203968.contigs.RAST.CDS.1434 or ERR1203968.contigs.RAST.CDS.1452 or ERR1203968.contigs.RAST.CDS.2565 or ERR1203968.contigs.RAST.CDS.931 or ERR1203968.contigs.RAST.CDS.1422 or ERR1203968.contigs.RAST.CDS.3380 or ERR1203968.contigs.RAST.CDS.158 or ERR1203968.contigs.RAST.CDS.1451 or ERR1203968.contigs.RAST.CDS.196 or ERR1203968.contigs.RAST.CDS.1423 or ERR1203968.contigs.RAST.CDS.2828 or ERR1203968.contigs.RAST.CDS.2763 or ERR1203968.contigs.RAST.CDS.2566 or ERR1203968.contigs.RAST.CDS.1322 or ERR1203968.contigs.RAST.CDS.3261 or ERR1203968.contigs.RAST.CDS.932 or ERR1203968.contigs.RAST.CDS.1239 or ERR1203968.contigs.RAST.CDS.3383 or ERR1203968.contigs.RAST.CDS.3240 or ERR1203968.contigs.RAST.CDS.1242 or ERR1203968.contigs.RAST.CDS.1808 or ERR1203968.contigs.RAST.CDS.1319 or ERR1203968.contigs.RAST.CDS.1420 or ERR1203968.contigs.RAST.CDS.929 or ERR1203968.contigs.RAST.CDS.1380 or ERR1203968.contigs.RAST.CDS.1382 or ERR1203968.contigs.RAST.CDS.1430 or ERR1203968.contigs.RAST.CDS.2561 or ERR1203968.contigs.RAST.CDS.2057 or ERR1203968.contigs.RAST.CDS.197 or ERR1203968.contigs.RAST.CDS.3263 or ERR1203968.contigs.RAST.CDS.2563 or ERR1203968.contigs.RAST.CDS.2831 or ERR1203968.contigs.RAST.CDS.1455 or ERR1203968.contigs.RAST.CDS.3377 or ERR1203968.contigs.RAST.CDS.7 | -
L-alanyl-L-histidine transport via ABC system | L-alanyl-L-histidine [extracellular] + ATP [cytoplasm] + Water [cytoplasm] -> ADP [cytoplasm] + L-alanyl-L-histidine [cytoplasm] + proton [cytoplasm] + hydrogenphosphate [cytoplasm] | several | - | ERR1203968.contigs.RAST.CDS.159 or ERR1203968.contigs.RAST.CDS.1323 or ERR1203968.contigs.RAST.CDS.1450 or ERR1203968.contigs.RAST.CDS.3381 or ERR1203968.contigs.RAST.CDS.985 or ERR1203968.contigs.RAST.CDS.195 or ERR1203968.contigs.RAST.CDS.933 or ERR1203968.contigs.RAST.CDS.2827 or ERR1203968.contigs.RAST.CDS.2764 or ERR1203968.contigs.RAST.CDS.2567 or ERR1203968.contigs.RAST.CDS.1424 or ERR1203968.contigs.RAST.CDS.1238 or ERR1203968.contigs.RAST.CDS.9 or ERR1203968.contigs.RAST.CDS.1434 or ERR1203968.contigs.RAST.CDS.1422 or ERR1203968.contigs.RAST.CDS.1452 or ERR1203968.contigs.RAST.CDS.2565 or ERR1203968.contigs.RAST.CDS.931 or ERR1203968.contigs.RAST.CDS.1239 or ERR1203968.contigs.RAST.CDS.1322 or ERR1203968.contigs.RAST.CDS.3261 or ERR1203968.contigs.RAST.CDS.932 or ERR1203968.contigs.RAST.CDS.2828 or ERR1203968.contigs.RAST.CDS.2763 or ERR1203968.contigs.RAST.CDS.2566 or ERR1203968.contigs.RAST.CDS.3380 or ERR1203968.contigs.RAST.CDS.158 or ERR1203968.contigs.RAST.CDS.196 or ERR1203968.contigs.RAST.CDS.1451 or ERR1203968.contigs.RAST.CDS.1423 or ERR1203968.contigs.RAST.CDS.1319 or ERR1203968.contigs.RAST.CDS.1808 or ERR1203968.contigs.RAST.CDS.3240 or ERR1203968.contigs.RAST.CDS.3383 or ERR1203968.contigs.RAST.CDS.1242 or ERR1203968.contigs.RAST.CDS.7 or ERR1203968.contigs.RAST.CDS.3377 or ERR1203968.contigs.RAST.CDS.1455 or ERR1203968.contigs.RAST.CDS.2563 or ERR1203968.contigs.RAST.CDS.3263 or ERR1203968.contigs.RAST.CDS.2831 or ERR1203968.contigs.RAST.CDS.197 or ERR1203968.contigs.RAST.CDS.2057 or ERR1203968.contigs.RAST.CDS.2561 or ERR1203968.contigs.RAST.CDS.1430 or ERR1203968.contigs.RAST.CDS.1382 or ERR1203968.contigs.RAST.CDS.1380 or ERR1203968.contigs.RAST.CDS.929 or ERR1203968.contigs.RAST.CDS.1420 | -
L-alanyl-L-leucine transport via ABC system | L-alanyl-L-leucine [extracellular] + ATP [cytoplasm] + Water [cytoplasm] -> ADP [cytoplasm] + L-alanyl-L-leucine [cytoplasm] + proton [cytoplasm] + hydrogenphosphate [cytoplasm] | several | - | ERR1203968.contigs.RAST.CDS.1238 or ERR1203968.contigs.RAST.CDS.1424 or ERR1203968.contigs.RAST.CDS.2567 or ERR1203968.contigs.RAST.CDS.2827 or ERR1203968.contigs.RAST.CDS.2764 or ERR1203968.contigs.RAST.CDS.1434 or ERR1203968.contigs.RAST.CDS.9 or ERR1203968.contigs.RAST.CDS.1450 or ERR1203968.contigs.RAST.CDS.1323 or ERR1203968.contigs.RAST.CDS.159 or ERR1203968.contigs.RAST.CDS.933 or ERR1203968.contigs.RAST.CDS.985 or ERR1203968.contigs.RAST.CDS.195 or ERR1203968.contigs.RAST.CDS.3381 or ERR1203968.contigs.RAST.CDS.2565 or ERR1203968.contigs.RAST.CDS.931 or ERR1203968.contigs.RAST.CDS.1452 or ERR1203968.contigs.RAST.CDS.1422 or ERR1203968.contigs.RAST.CDS.3261 or ERR1203968.contigs.RAST.CDS.1322 or ERR1203968.contigs.RAST.CDS.932 or ERR1203968.contigs.RAST.CDS.1239 or ERR1203968.contigs.RAST.CDS.3380 or ERR1203968.contigs.RAST.CDS.196 or ERR1203968.contigs.RAST.CDS.1451 or ERR1203968.contigs.RAST.CDS.1423 or ERR1203968.contigs.RAST.CDS.158 or ERR1203968.contigs.RAST.CDS.2828 or ERR1203968.contigs.RAST.CDS.2566 or ERR1203968.contigs.RAST.CDS.2763 or ERR1203968.contigs.RAST.CDS.1242 or ERR1203968.contigs.RAST.CDS.3383 or ERR1203968.contigs.RAST.CDS.3240 or ERR1203968.contigs.RAST.CDS.1808 or ERR1203968.contigs.RAST.CDS.1319 or ERR1203968.contigs.RAST.CDS.1380 or ERR1203968.contigs.RAST.CDS.1430 or ERR1203968.contigs.RAST.CDS.1382 or ERR1203968.contigs.RAST.CDS.2561 or ERR1203968.contigs.RAST.CDS.1420 or ERR1203968.contigs.RAST.CDS.929 or ERR1203968.contigs.RAST.CDS.2831 or ERR1203968.contigs.RAST.CDS.3263 or ERR1203968.contigs.RAST.CDS.2563 or ERR1203968.contigs.RAST.CDS.1455 or ERR1203968.contigs.RAST.CDS.7 or ERR1203968.contigs.RAST.CDS.3377 or ERR1203968.contigs.RAST.CDS.197 or ERR1203968.contigs.RAST.CDS.2057 | -
L-alanyl-L-threonine transport via ABC system | L-alanyl-L-threonine [extracellular] + ATP [cytoplasm] + Water [cytoplasm] -> ADP [cytoplasm] + L-alanyl-L-threonine [cytoplasm] + proton [cytoplasm] + hydrogenphosphate [cytoplasm] | several | - | ERR1203968.contigs.RAST.CDS.1323 or ERR1203968.contigs.RAST.CDS.1450 or ERR1203968.contigs.RAST.CDS.159 or ERR1203968.contigs.RAST.CDS.933 or ERR1203968.contigs.RAST.CDS.3381 or ERR1203968.contigs.RAST.CDS.985 or ERR1203968.contigs.RAST.CDS.195 or ERR1203968.contigs.RAST.CDS.1238 or ERR1203968.contigs.RAST.CDS.2764 or ERR1203968.contigs.RAST.CDS.2827 or ERR1203968.contigs.RAST.CDS.2567 or ERR1203968.contigs.RAST.CDS.1424 or ERR1203968.contigs.RAST.CDS.1434 or ERR1203968.contigs.RAST.CDS.9 or ERR1203968.contigs.RAST.CDS.1422 or ERR1203968.contigs.RAST.CDS.2565 or ERR1203968.contigs.RAST.CDS.1452 or ERR1203968.contigs.RAST.CDS.931 or ERR1203968.contigs.RAST.CDS.1239 or ERR1203968.contigs.RAST.CDS.932 or ERR1203968.contigs.RAST.CDS.3261 or ERR1203968.contigs.RAST.CDS.1322 or ERR1203968.contigs.RAST.CDS.2566 or ERR1203968.contigs.RAST.CDS.2763 or ERR1203968.contigs.RAST.CDS.2828 or ERR1203968.contigs.RAST.CDS.1451 or ERR1203968.contigs.RAST.CDS.1423 or ERR1203968.contigs.RAST.CDS.196 or ERR1203968.contigs.RAST.CDS.158 or ERR1203968.contigs.RAST.CDS.3380 or ERR1203968.contigs.RAST.CDS.1319 or ERR1203968.contigs.RAST.CDS.1808 or ERR1203968.contigs.RAST.CDS.3383 or ERR1203968.contigs.RAST.CDS.3240 or ERR1203968.contigs.RAST.CDS.1242 or ERR1203968.contigs.RAST.CDS.1380 or ERR1203968.contigs.RAST.CDS.1430 or ERR1203968.contigs.RAST.CDS.1382 or ERR1203968.contigs.RAST.CDS.2561 or ERR1203968.contigs.RAST.CDS.1420 or ERR1203968.contigs.RAST.CDS.929 or ERR1203968.contigs.RAST.CDS.3263 or ERR1203968.contigs.RAST.CDS.2831 or ERR1203968.contigs.RAST.CDS.2563 or ERR1203968.contigs.RAST.CDS.1455 or ERR1203968.contigs.RAST.CDS.7 or ERR1203968.contigs.RAST.CDS.3377 or ERR1203968.contigs.RAST.CDS.2057 or ERR1203968.contigs.RAST.CDS.197 | -
L-Alanine Reversible Transport via Proton Symport | L-alanine [extracellular] + proton [extracellular] <-> L-alanine [cytoplasm] + proton [cytoplasm] | several | - | ERR1203968.contigs.RAST.CDS.2348 | -
arbutin transport via PEP:Pyr PTS | Arbutin [extracellular] + Phosphoenolpyruvate [cytoplasm] -> Arbutin 6-phosphate [cytoplasm] + Pyruvate [cytoplasm] | several | - | unknown genes and ERR1203968.contigs.RAST.CDS.3227 | -
L arginine transport in via proton symport | L-arginine [extracellular] + proton [extracellular] -> L-arginine [cytoplasm] + proton [cytoplasm] | several | - | - | -
Y+Lat2 Utilized Transport | L-arginine [extracellular] + Ornithine [cytoplasm] <-> L-arginine [cytoplasm] + Ornithine [extracellular] | several | - | ERR1203968.contigs.RAST.CDS.1881 or ERR1203968.contigs.RAST.CDS.1414 or ERR1203968.contigs.RAST.CDS.2543 or ERR1203968.contigs.RAST.CDS.903 | -
arsenobetaine transport in via proton symport | Arsenobetaine [extracellular] + proton [extracellular] <-> Arsenobetaine [cytoplasm] + proton [cytoplasm] | several | - | ERR1203968.contigs.RAST.CDS.3189 | -
arsenite transport via diffusion | arsenite [extracellular] <-> arsenite [cytoplasm] | several | - | ERR1203968.contigs.RAST.CDS.2141 | -
Arsenate transport via permease | arsenate [extracellular] <-> arsenate [cytoplasm] | several | - | ERR1203968.contigs.RAST.CDS.2141 | -
Biotin transport via ABC system | ATP [cytoplasm] + Biotin [extracellular] + Water [cytoplasm] -> ADP [cytoplasm] + Biotin [cytoplasm] + proton [cytoplasm] + hydrogenphosphate [cytoplasm] | several | - | ERR1203968.contigs.RAST.CDS.3345 or ERR1203968.contigs.RAST.CDS.364 | -
Calcium transport via proton antiport, irreversible | calcium(2+) [extracellular] + proton [cytoplasm] -> calcium(2+) [cytoplasm] + proton [extracellular] | several | - | - | -
Cob(1)alamin transport via ABC system | ATP [cytoplasm] + Cob(I)alamin [extracellular] + Water [cytoplasm] -> ADP [cytoplasm] + Cob(I)alamin [cytoplasm] + proton [cytoplasm] + hydrogenphosphate [cytoplasm] | several | 3.6.3.33 | ERR1203968.contigs.RAST.CDS.2453 and ERR1203968.contigs.RAST.CDS.2455 and unknown gene and ERR1203968.contigs.RAST.CDS.2454 | -
Cob(II)alamin transport via ABC system | ATP [cytoplasm] + Cob(II)alamin [extracellular] + Water [cytoplasm] -> ADP [cytoplasm] + Cob(II)alamin [cytoplasm] + proton [cytoplasm] + hydrogenphosphate [cytoplasm] | several | - | ERR1203968.contigs.RAST.CDS.2454 and ERR1203968.contigs.RAST.CDS.2455 and ERR1203968.contigs.RAST.CDS.2453 | -
cadmium transport out via ABC system | ATP [cytoplasm] + Cadmium [cytoplasm] + Water [cytoplasm] -> ADP [cytoplasm] + Cadmium [extracellular] + proton [cytoplasm] + hydrogenphosphate [cytoplasm] | several | 3.6.3.3, 3.6.3.46 | ERR1203968.contigs.RAST.CDS.733 or ERR1203968.contigs.RAST.CDS.1365 or ERR1203968.contigs.RAST.CDS.2577 | -
L-cysteinylglycine transport via ABC system | ATP [cytoplasm] + L-cysteinylglycine [extracellular] + Water [cytoplasm] -> ADP [cytoplasm] + L-cysteinylglycine [cytoplasm] + proton [cytoplasm] + hydrogenphosphate [cytoplasm] | several | - | ERR1203968.contigs.RAST.CDS.159 or ERR1203968.contigs.RAST.CDS.1450 or ERR1203968.contigs.RAST.CDS.1323 or ERR1203968.contigs.RAST.CDS.985 or ERR1203968.contigs.RAST.CDS.195 or ERR1203968.contigs.RAST.CDS.3381 or ERR1203968.contigs.RAST.CDS.933 or ERR1203968.contigs.RAST.CDS.1424 or ERR1203968.contigs.RAST.CDS.2567 or ERR1203968.contigs.RAST.CDS.2764 or ERR1203968.contigs.RAST.CDS.2827 or ERR1203968.contigs.RAST.CDS.1238 or ERR1203968.contigs.RAST.CDS.9 or ERR1203968.contigs.RAST.CDS.1434 or ERR1203968.contigs.RAST.CDS.931 or ERR1203968.contigs.RAST.CDS.2565 or ERR1203968.contigs.RAST.CDS.1452 or ERR1203968.contigs.RAST.CDS.1422 or ERR1203968.contigs.RAST.CDS.932 or ERR1203968.contigs.RAST.CDS.1322 or ERR1203968.contigs.RAST.CDS.3261 or ERR1203968.contigs.RAST.CDS.1239 or ERR1203968.contigs.RAST.CDS.158 or ERR1203968.contigs.RAST.CDS.1451 or ERR1203968.contigs.RAST.CDS.196 or ERR1203968.contigs.RAST.CDS.1423 or ERR1203968.contigs.RAST.CDS.3380 or ERR1203968.contigs.RAST.CDS.2763 or ERR1203968.contigs.RAST.CDS.2566 or ERR1203968.contigs.RAST.CDS.2828 or ERR1203968.contigs.RAST.CDS.1808 or ERR1203968.contigs.RAST.CDS.1319 or ERR1203968.contigs.RAST.CDS.1242 or ERR1203968.contigs.RAST.CDS.3240 or ERR1203968.contigs.RAST.CDS.3383 or ERR1203968.contigs.RAST.CDS.3377 or ERR1203968.contigs.RAST.CDS.7 or ERR1203968.contigs.RAST.CDS.3263 or ERR1203968.contigs.RAST.CDS.2831 or ERR1203968.contigs.RAST.CDS.2563 or ERR1203968.contigs.RAST.CDS.1455 or ERR1203968.contigs.RAST.CDS.197 or ERR1203968.contigs.RAST.CDS.2057 or ERR1203968.contigs.RAST.CDS.1382 or ERR1203968.contigs.RAST.CDS.1430 or ERR1203968.contigs.RAST.CDS.2561 or ERR1203968.contigs.RAST.CDS.1380 or ERR1203968.contigs.RAST.CDS.1420 or ERR1203968.contigs.RAST.CDS.929 | -
CO2 Transporter via Diffusion | Carbon dioxide [extracellular] <-> Carbon dioxide [cytoplasm] | several | - | - | -
cobalt transport in/out via permease (no H+) | Co2+ [cytoplasm] <-> Co2+ [extracellular] | several | - | ERR1203968.contigs.RAST.CDS.117 | -
chromate transport out via proton antiport | chromate [cytoplasm] + proton [extracellular] <-> chromate [extracellular] + proton [cytoplasm] | several | - | ERR1203968.contigs.RAST.CDS.2254 or ERR1203968.contigs.RAST.CDS.3017 or ERR1203968.contigs.RAST.CDS.3016 or ERR1203968.contigs.RAST.CDS.2727 or ERR1203968.contigs.RAST.CDS.2726 or ERR1203968.contigs.RAST.CDS.2253 | -
D-Alanine Transport via Proton Symport | D-alanine [extracellular] + proton [extracellular] <-> D-alanine [cytoplasm] + proton [cytoplasm] | several | - | ERR1203968.contigs.RAST.CDS.2348 | -
M-diaminopimelic acid ABC transport | meso-2,6-Diaminoheptanedioate [extracellular] + ATP [cytoplasm] + Water [cytoplasm] -> meso-2,6-Diaminoheptanedioate [cytoplasm] + ADP [cytoplasm] + proton [cytoplasm] + hydrogenphosphate [cytoplasm] | several | - | - | -
Deoxyribose transport via ABC system | ATP [cytoplasm] + 2-deoxy-D-ribose [extracellular] + Water [cytoplasm] -> ADP [cytoplasm] + 2-deoxy-D-ribose [cytoplasm] + proton [cytoplasm] + hydrogenphosphate [cytoplasm] | several | - | unknown gene and (ERR1203968.contigs.RAST.CDS.2125 or ERR1203968.contigs.RAST.CDS.360 or ERR1203968.contigs.RAST.CDS.1010) and unknown genes | -
iron (II) transport via ABC system | ATP [cytoplasm] + Fe2+ [extracellular] + Water [cytoplasm] -> ADP [cytoplasm] + Fe2+ [cytoplasm] + proton [cytoplasm] + hydrogenphosphate [cytoplasm] | several | - | ERR1203968.contigs.RAST.CDS.694 or ERR1203968.contigs.RAST.CDS.2773 or ERR1203968.contigs.RAST.CDS.1385 or ERR1203968.contigs.RAST.CDS.2339 | -
iron (III) transport via ABC system | ATP [cytoplasm] + Fe3+ [extracellular] + Water [cytoplasm] -> ADP [cytoplasm] + Fe3+ [cytoplasm] + proton [cytoplasm] + hydrogenphosphate [cytoplasm] | several | 3.6.3.30 | - | -
Ferrichrome transport via ABC module | ATP [cytoplasm] + Ferrichrome [extracellular] + Water [cytoplasm] -> ADP [cytoplasm] + Ferrichrome [cytoplasm] + proton [cytoplasm] + hydrogenphosphate [cytoplasm] | several | - | ERR1203968.contigs.RAST.CDS.1389 and ERR1203968.contigs.RAST.CDS.1388 and ERR1203968.contigs.RAST.CDS.2323 | -
Folate Transport via Proton Symport | Folate [extracellular] + proton [extracellular] <-> Folate [cytoplasm] + proton [cytoplasm] | several | - | - | -
formate transport via diffusion | Formate [extracellular] <-> Formate [cytoplasm] | several | - | - | -
D-fructose transport via PEP:Pyr PTS | D-Fructose [extracellular] + Phosphoenolpyruvate [cytoplasm] -> D-Fructose 1-phosphate [cytoplasm] + Pyruvate [cytoplasm] | several | - | unknown genes and ERR1203968.contigs.RAST.CDS.3227 and unknown gene | -
fumarate reversible transport via symport | Fumarate [extracellular] + proton [extracellular] <-> Fumarate [cytoplasm] + proton [cytoplasm] | several | - | ERR1203968.contigs.RAST.CDS.2733 or ERR1203968.contigs.RAST.CDS.610 | -
Galactitol transport via PEP:Pyr PTS | galactitol [extracellular] + Phosphoenolpyruvate [cytoplasm] -> Galactitol 1-phosphate [cytoplasm] + Pyruvate [cytoplasm] | several | - | unknown genes and ERR1203968.contigs.RAST.CDS.3227 | -
D-galactose transport via ABC system | ATP [cytoplasm] + D-Galactose [extracellular] + Water [cytoplasm] -> ADP [cytoplasm] + D-Galactose [cytoplasm] + proton [cytoplasm] + hydrogenphosphate [cytoplasm] | several | 3.6.3.17 | ERR1203968.contigs.RAST.CDS.3221 and ERR1203968.contigs.RAST.CDS.3223 and ERR1203968.contigs.RAST.CDS.3222 | -
D-glucosamine transport via PEP:Pyr PTS | D-Glucosamine [extracellular] + Phosphoenolpyruvate [cytoplasm] -> D-Glucosamine 6-phosphate [cytoplasm] + Pyruvate [cytoplasm] | several | - | unknown gene and ERR1203968.contigs.RAST.CDS.3227 | -
D-glucose transport via PEP:Pyr PTS | D-glucose [extracellular] + Phosphoenolpyruvate [cytoplasm] -> D-Glucose 6-phosphate [cytoplasm] + Pyruvate [cytoplasm] | several | - | unknown genes and ERR1203968.contigs.RAST.CDS.3227 and unknown gene | -
L-glutamine transport via ABC system | ATP [cytoplasm] + L-glutamine [extracellular] + Water [cytoplasm] -> ADP [cytoplasm] + L-glutamine [cytoplasm] + proton [cytoplasm] + hydrogenphosphate [cytoplasm] | several | 3.6.3.21 | unknown genes and ERR1203968.contigs.RAST.CDS.3330 | -
L-glutamate transport via ABC system | ATP [cytoplasm] + L-glutamate [extracellular] + Water [cytoplasm] -> ADP [cytoplasm] + L-glutamate [cytoplasm] + proton [cytoplasm] + hydrogenphosphate [cytoplasm] | several | 3.6.3.21 | ERR1203968.contigs.RAST.CDS.3332 | -
Na+/glutamate symport (reversible) | L-glutamate [extracellular] + Sodium [extracellular] <-> L-glutamate [cytoplasm] + Sodium [cytoplasm] | several | - | ERR1203968.contigs.RAST.CDS.512 or ERR1203968.contigs.RAST.CDS.2769 or ERR1203968.contigs.RAST.CDS.1757 or ERR1203968.contigs.RAST.CDS.3190 | -
Glycyl-L-asparagine transport via ABC system | ATP [cytoplasm] + Glycyl-L-asparagine [extracellular] + Water [cytoplasm] -> ADP [cytoplasm] + Glycyl-L-asparagine [cytoplasm] + proton [cytoplasm] + hydrogenphosphate [cytoplasm] | several | - | ERR1203968.contigs.RAST.CDS.159 or ERR1203968.contigs.RAST.CDS.1450 or ERR1203968.contigs.RAST.CDS.1323 or ERR1203968.contigs.RAST.CDS.985 or ERR1203968.contigs.RAST.CDS.195 or ERR1203968.contigs.RAST.CDS.3381 or ERR1203968.contigs.RAST.CDS.933 or ERR1203968.contigs.RAST.CDS.1424 or ERR1203968.contigs.RAST.CDS.2567 or ERR1203968.contigs.RAST.CDS.2827 or ERR1203968.contigs.RAST.CDS.2764 or ERR1203968.contigs.RAST.CDS.1238 or ERR1203968.contigs.RAST.CDS.9 or ERR1203968.contigs.RAST.CDS.1434 or ERR1203968.contigs.RAST.CDS.1422 or ERR1203968.contigs.RAST.CDS.2565 or ERR1203968.contigs.RAST.CDS.1452 or ERR1203968.contigs.RAST.CDS.931 or ERR1203968.contigs.RAST.CDS.3380 or ERR1203968.contigs.RAST.CDS.158 or ERR1203968.contigs.RAST.CDS.1423 or ERR1203968.contigs.RAST.CDS.1451 or ERR1203968.contigs.RAST.CDS.196 or ERR1203968.contigs.RAST.CDS.2828 or ERR1203968.contigs.RAST.CDS.2763 or ERR1203968.contigs.RAST.CDS.2566 or ERR1203968.contigs.RAST.CDS.1322 or ERR1203968.contigs.RAST.CDS.3261 or ERR1203968.contigs.RAST.CDS.932 or ERR1203968.contigs.RAST.CDS.1239 or ERR1203968.contigs.RAST.CDS.1319 or ERR1203968.contigs.RAST.CDS.1808 or ERR1203968.contigs.RAST.CDS.1242 or ERR1203968.contigs.RAST.CDS.3240 or ERR1203968.contigs.RAST.CDS.3383 or ERR1203968.contigs.RAST.CDS.1455 or ERR1203968.contigs.RAST.CDS.2563 or ERR1203968.contigs.RAST.CDS.3263 or ERR1203968.contigs.RAST.CDS.2831 or ERR1203968.contigs.RAST.CDS.7 or ERR1203968.contigs.RAST.CDS.3377 or ERR1203968.contigs.RAST.CDS.197 or ERR1203968.contigs.RAST.CDS.2057 or ERR1203968.contigs.RAST.CDS.1380 or ERR1203968.contigs.RAST.CDS.2561 or ERR1203968.contigs.RAST.CDS.1382 or ERR1203968.contigs.RAST.CDS.1430 or ERR1203968.contigs.RAST.CDS.929 or ERR1203968.contigs.RAST.CDS.1420 | -
Glycyl-L-aspartate transport via ABC system | ATP [cytoplasm] + Glycyl-L-aspartate [extracellular] + Water [cytoplasm] -> ADP [cytoplasm] + Glycyl-L-aspartate [cytoplasm] + proton [cytoplasm] + hydrogenphosphate [cytoplasm] | several | - | ERR1203968.contigs.RAST.CDS.9 or ERR1203968.contigs.RAST.CDS.1434 or ERR1203968.contigs.RAST.CDS.2827 or ERR1203968.contigs.RAST.CDS.2764 or ERR1203968.contigs.RAST.CDS.1424 or ERR1203968.contigs.RAST.CDS.2567 or ERR1203968.contigs.RAST.CDS.1238 or ERR1203968.contigs.RAST.CDS.3381 or ERR1203968.contigs.RAST.CDS.985 or ERR1203968.contigs.RAST.CDS.195 or ERR1203968.contigs.RAST.CDS.933 or ERR1203968.contigs.RAST.CDS.159 or ERR1203968.contigs.RAST.CDS.1323 or ERR1203968.contigs.RAST.CDS.1450 or ERR1203968.contigs.RAST.CDS.1452 or ERR1203968.contigs.RAST.CDS.2565 or ERR1203968.contigs.RAST.CDS.931 or ERR1203968.contigs.RAST.CDS.1422 or ERR1203968.contigs.RAST.CDS.3261 or ERR1203968.contigs.RAST.CDS.1322 or ERR1203968.contigs.RAST.CDS.932 or ERR1203968.contigs.RAST.CDS.1239 or ERR1203968.contigs.RAST.CDS.3380 or ERR1203968.contigs.RAST.CDS.196 or ERR1203968.contigs.RAST.CDS.1451 or ERR1203968.contigs.RAST.CDS.1423 or ERR1203968.contigs.RAST.CDS.158 or ERR1203968.contigs.RAST.CDS.2828 or ERR1203968.contigs.RAST.CDS.2566 or ERR1203968.contigs.RAST.CDS.2763 or ERR1203968.contigs.RAST.CDS.3383 or ERR1203968.contigs.RAST.CDS.3240 or ERR1203968.contigs.RAST.CDS.1242 or ERR1203968.contigs.RAST.CDS.1808 or ERR1203968.contigs.RAST.CDS.1319 or ERR1203968.contigs.RAST.CDS.2057 or ERR1203968.contigs.RAST.CDS.197 or ERR1203968.contigs.RAST.CDS.7 or ERR1203968.contigs.RAST.CDS.3377 or ERR1203968.contigs.RAST.CDS.2831 or ERR1203968.contigs.RAST.CDS.3263 or ERR1203968.contigs.RAST.CDS.2563 or ERR1203968.contigs.RAST.CDS.1455 or ERR1203968.contigs.RAST.CDS.1420 or ERR1203968.contigs.RAST.CDS.929 or ERR1203968.contigs.RAST.CDS.1382 or ERR1203968.contigs.RAST.CDS.1430 or ERR1203968.contigs.RAST.CDS.2561 or ERR1203968.contigs.RAST.CDS.1380 | -
Glycine betaine transport via proton symport, reversible | glycine betaine [extracellular] + proton [extracellular] <-> glycine betaine [cytoplasm] + proton [cytoplasm] | several | - | ERR1203968.contigs.RAST.CDS.3189 | -
sn-Glycerol 3-phosphate transport via ABC system | ATP [cytoplasm] + Glycerol 3-phosphate [extracellular] + Water [cytoplasm] -> ADP [cytoplasm] + Glycerol 3-phosphate [cytoplasm] + proton [cytoplasm] + hydrogenphosphate [cytoplasm] | several | 3.6.3.20 | ERR1203968.contigs.RAST.CDS.1959 | -
Gly-Cys ABC transporter | ATP [cytoplasm] + Gly-Cys [extracellular] + Water [cytoplasm] -> ADP [cytoplasm] + Gly-Cys [cytoplasm] + proton [cytoplasm] + hydrogenphosphate [cytoplasm] | several | - | ERR1203968.contigs.RAST.CDS.2567 or ERR1203968.contigs.RAST.CDS.1424 or ERR1203968.contigs.RAST.CDS.2827 or ERR1203968.contigs.RAST.CDS.2764 or ERR1203968.contigs.RAST.CDS.1238 or ERR1203968.contigs.RAST.CDS.9 or ERR1203968.contigs.RAST.CDS.1434 or ERR1203968.contigs.RAST.CDS.159 or ERR1203968.contigs.RAST.CDS.1450 or ERR1203968.contigs.RAST.CDS.1323 or ERR1203968.contigs.RAST.CDS.985 or ERR1203968.contigs.RAST.CDS.195 or ERR1203968.contigs.RAST.CDS.3381 or ERR1203968.contigs.RAST.CDS.933 or ERR1203968.contigs.RAST.CDS.1422 or ERR1203968.contigs.RAST.CDS.2565 or ERR1203968.contigs.RAST.CDS.931 or ERR1203968.contigs.RAST.CDS.1452 or ERR1203968.contigs.RAST.CDS.1423 or ERR1203968.contigs.RAST.CDS.1451 or ERR1203968.contigs.RAST.CDS.196 or ERR1203968.contigs.RAST.CDS.158 or ERR1203968.contigs.RAST.CDS.3380 or ERR1203968.contigs.RAST.CDS.2566 or ERR1203968.contigs.RAST.CDS.2763 or ERR1203968.contigs.RAST.CDS.2828 or ERR1203968.contigs.RAST.CDS.932 or ERR1203968.contigs.RAST.CDS.3261 or ERR1203968.contigs.RAST.CDS.1322 or ERR1203968.contigs.RAST.CDS.1239 or ERR1203968.contigs.RAST.CDS.1242 or ERR1203968.contigs.RAST.CDS.3383 or ERR1203968.contigs.RAST.CDS.3240 or ERR1203968.contigs.RAST.CDS.1319 or ERR1203968.contigs.RAST.CDS.1808 or ERR1203968.contigs.RAST.CDS.3377 or ERR1203968.contigs.RAST.CDS.7 or ERR1203968.contigs.RAST.CDS.3263 or ERR1203968.contigs.RAST.CDS.2831 or ERR1203968.contigs.RAST.CDS.2563 or ERR1203968.contigs.RAST.CDS.1455 or ERR1203968.contigs.RAST.CDS.197 or ERR1203968.contigs.RAST.CDS.2057 or ERR1203968.contigs.RAST.CDS.1382 or ERR1203968.contigs.RAST.CDS.1430 or ERR1203968.contigs.RAST.CDS.2561 or ERR1203968.contigs.RAST.CDS.1380 or ERR1203968.contigs.RAST.CDS.1420 or ERR1203968.contigs.RAST.CDS.929 | -
Glycerol Transport via Channel | Glycerol [cytoplasm] <-> Glycerol [extracellular] | several | - | ERR1203968.contigs.RAST.CDS.806 | -
Glycyl-L-glutamine transport via ABC system | ATP [cytoplasm] + Glycyl-L-glutamine [extracellular] + Water [cytoplasm] -> ADP [cytoplasm] + Glycyl-L-glutamine [cytoplasm] + proton [cytoplasm] + hydrogenphosphate [cytoplasm] | several | - | ERR1203968.contigs.RAST.CDS.9 or ERR1203968.contigs.RAST.CDS.1434 or ERR1203968.contigs.RAST.CDS.2827 or ERR1203968.contigs.RAST.CDS.2764 or ERR1203968.contigs.RAST.CDS.2567 or ERR1203968.contigs.RAST.CDS.1424 or ERR1203968.contigs.RAST.CDS.1238 or ERR1203968.contigs.RAST.CDS.3381 or ERR1203968.contigs.RAST.CDS.985 or ERR1203968.contigs.RAST.CDS.195 or ERR1203968.contigs.RAST.CDS.933 or ERR1203968.contigs.RAST.CDS.159 or ERR1203968.contigs.RAST.CDS.1323 or ERR1203968.contigs.RAST.CDS.1450 or ERR1203968.contigs.RAST.CDS.1422 or ERR1203968.contigs.RAST.CDS.931 or ERR1203968.contigs.RAST.CDS.2565 or ERR1203968.contigs.RAST.CDS.1452 or ERR1203968.contigs.RAST.CDS.1423 or ERR1203968.contigs.RAST.CDS.1451 or ERR1203968.contigs.RAST.CDS.196 or ERR1203968.contigs.RAST.CDS.158 or ERR1203968.contigs.RAST.CDS.3380 or ERR1203968.contigs.RAST.CDS.2566 or ERR1203968.contigs.RAST.CDS.2763 or ERR1203968.contigs.RAST.CDS.2828 or ERR1203968.contigs.RAST.CDS.932 or ERR1203968.contigs.RAST.CDS.3261 or ERR1203968.contigs.RAST.CDS.1322 or ERR1203968.contigs.RAST.CDS.1239 or ERR1203968.contigs.RAST.CDS.3383 or ERR1203968.contigs.RAST.CDS.3240 or ERR1203968.contigs.RAST.CDS.1242 or ERR1203968.contigs.RAST.CDS.1808 or ERR1203968.contigs.RAST.CDS.1319 or ERR1203968.contigs.RAST.CDS.929 or ERR1203968.contigs.RAST.CDS.1420 or ERR1203968.contigs.RAST.CDS.2561 or ERR1203968.contigs.RAST.CDS.1430 or ERR1203968.contigs.RAST.CDS.1382 or ERR1203968.contigs.RAST.CDS.1380 or ERR1203968.contigs.RAST.CDS.197 or ERR1203968.contigs.RAST.CDS.2057 or ERR1203968.contigs.RAST.CDS.3377 or ERR1203968.contigs.RAST.CDS.7 or ERR1203968.contigs.RAST.CDS.1455 or ERR1203968.contigs.RAST.CDS.2831 or ERR1203968.contigs.RAST.CDS.3263 or ERR1203968.contigs.RAST.CDS.2563 | -